A KEGG organism pathway
Organism: Lactococcus lactis subsp. lactis KF147 (Prokaryotes > Bacteria > Bacilli > Lactococcus)
Derived from the reference map by orthology, which does not show that the pathway is active here.

[Reactions]
  Acetoacetyl-CoA => Acetyl-CoA. 2 Acetyl-CoA <=> CoA + Acetoacetyl-CoA (R00238, EC 2.3.1.9). Catalysed by acetyl-CoA C-acetyltransferase: fadA (LLKF_1956), thiL (LLKF_1695).
  Enzyme N6-(dihydrolipoyl)lysine => Enzyme N6-(lipoyl)lysine. Enzyme N6-(dihydrolipoyl)lysine + NAD+ <=> Enzyme N6-(lipoyl)lysine + NADH + H+ (R07618, EC 1.8.1.4). Catalysed by dihydrolipoyl dehydrogenase: pdhD (LLKF_0035).
  Cadaverine => 5-Aminopentanal. Cadaverine + 2-Oxoglutarate <=> 5-Aminopentanal + L-Glutamate (R12214, EC 2.6.1.82). Catalysed by putrescine aminotransferase: LLKF_1589.

Name of this pathway: Lysine degradation - Lactococcus lactis subsp. lactis KF147
KEGG pathway llk00310
Class: Metabolism > Amino acid metabolism
